Cardiolipin Biosynthesis CL(22:6(4Z,7Z,10Z,13Z,16Z,19Z)/20:4(5Z,8Z,11Z,14Z)/18:1(9Z)/20:5(5Z,8Z,11Z,14Z,17Z)) (SMP0251263)

Organism: Homo sapiens
Category: Metabolite Pathway / Metabolic

Description:
Cardiolipin (CL) is an important component of the inner mitochondrial membrane where it constitutes about 20% of the total lipid composition. It is essential for the optimal function of numerous enzymes that are involved in mitochondrial energy metabolism (Wikipedia). Cardiolipin biosynthesis occurs mainly in the mitochondria, but there also exists an alternative synthesis route for CDP-diacylglycerol that takes place in the endoplasmic reticulum. This second route may supplement this pathway. All membrane-localized enzymes are coloured dark green in the image. First, dihydroxyacetone phosphate (or glycerone phosphate) from glycolysis is used by the cytosolic enzyme glycerol-3-phosphate dehydrogenase [NAD(+)] to synthesize sn-glycerol 3-phosphate. Second, the mitochondrial outer membrane enzyme glycerol-3-phosphate acyltransferase esterifies an acyl-group to the sn-1 position of sn-glycerol 3-phosphate to form 1-acyl-sn-glycerol 3-phosphate (lysophosphatidic acid or LPA). Third, the enzyme 1-acyl-sn-glycerol-3-phosphate acyltransferase converts LPA into phosphatidic acid (PA or 1,2-diacyl-sn-glycerol 3-phosphate) by esterifying an acyl-group to the sn-2 position of the glycerol backbone. PA is then transferred to the inner mitochondrial membrane to continue cardiolipin synthesis. Fourth, magnesium-dependent phosphatidate cytidylyltransferase catalyzes the conversion of PA into CDP-diacylglycerol. Fifth, CDP-diacylglycerol--glycerol-3-phosphate 3-phosphatidyltransferase synthesizes phosphatidylglycerophosphate (PGP). Sixth, phosphatidylglycerophosphatase and protein-tyrosine phosphatase dephosphorylates PGP to form phosphatidylglycerol (PG). Last, cardiolipin synthase catalyzes the synthesis of cardiolipin by transferring a phosphatidyl group from a second CDP-diacylglycerol to PG. It requires a divalent metal cation cofactor.

Reactions among these elements:
1. Dihydroxyacetone phosphate + NADH => Glycerol 3-phosphate + NAD; enzyme: Glycerol-3-phosphate dehydrogenase [NAD(+)], cytoplasmic (GPD1)
2. Docosahexaenoyl-CoA + Glycerol 3-phosphate => Coenzyme A + LysoPA(22:6(4Z,7Z,10Z,13Z,16Z,19Z)/0:0); enzyme: Glycerol-3-phosphate acyltransferase (GPAM)
3. LysoPA(22:6(4Z,7Z,10Z,13Z,16Z,19Z)/0:0) + Arachidonyl-CoA => PA(22:6(4Z,7Z,10Z,13Z,16Z,19Z)/20:4(5Z,8Z,11Z,14Z)) + Coenzyme A; enzyme: 1-Acyl-sn-glycerol-3-phosphate acyltransferase epsilon (AGPAT5)
4. Cytidine triphosphate + PA(22:6(4Z,7Z,10Z,13Z,16Z,19Z)/20:4(5Z,8Z,11Z,14Z)) => Pyrophosphate + CDP-DG(22:6(4Z,7Z,10Z,13Z,16Z,19Z)/20:4(5Z,8Z,11Z,14Z)); enzyme: Phosphatidate cytidylyltransferase 2 (CDS2)
5. CDP-DG(22:6(4Z,7Z,10Z,13Z,16Z,19Z)/20:4(5Z,8Z,11Z,14Z)) + Glycerol 3-phosphate => PGP(22:6(4Z,7Z,10Z,13Z,16Z,19Z)/20:4(5Z,8Z,11Z,14Z)) + Cytidine monophosphate; enzyme: CDP-diacylglycerol--glycerol-3-phosphate 3-phosphatidyltransferase, mitochondrial (PGS1)

Proteins:
Glycerol-3-phosphate dehydrogenase [NAD(+)], cytoplasmic (GPD1, P21695); 1-Acyl-sn-glycerol-3-phosphate acyltransferase epsilon (AGPAT5, Q9NUQ2); Phosphatidate cytidylyltransferase 2 (CDS2, O95674); CDP-diacylglycerol--glycerol-3-phosphate 3-phosphatidyltransferase, mitochondrial (PGS1, Q32NB8); Phosphatidylglycerophosphatase and protein-tyrosine phosphatase 1 (PTPMT1, Q8WUK0); Cardiolipin synthase (CRLS1, Q9UJA2); Glycerol-3-phosphate acyltransferase

Genes in the diagram:
GPAM

Metabolites:
Arachidonyl-CoA; CDP-DG(18:1(9Z)/20:5(5Z,8Z,11Z,14Z,17Z)); CDP-DG(22:6(4Z,7Z,10Z,13Z,16Z,19Z)/20:4(5Z,8Z,11Z,14Z)); Coenzyme A; Cytidine monophosphate; Cytidine triphosphate; Dihydroxyacetone phosphate; Docosahexaenoyl-CoA; Glycerol 3-phosphate; Hydrogen Ion; LysoPA(22:6(4Z,7Z,10Z,13Z,16Z,19Z)/0:0); NAD; NADH; PA(22:6(4Z,7Z,10Z,13Z,16Z,19Z)/20:4(5Z,8Z,11Z,14Z)); PG(16:0/16:0); PGP(22:6(4Z,7Z,10Z,13Z,16Z,19Z)/20:4(5Z,8Z,11Z,14Z)); Phosphate; Pyrophosphate; Water

References:
PMID 16678169, PMID 21173190, PMID 22409430, PMID 18238778, PMID 24549054, PMID 7772607, PMID 14702039, PMID 17974005